One subsystem of GCA_014131695.1 (dienerlab/2026_strain_course), a genome-scale metabolic model of an organism or community that the file does not name: 18 reactions and 1 gene.

1. Tryptamine:oxygen oxidoreductase(deaminating)(flavin-containing), EC 1.4.3.4
   H2O + O2 + Tryptamine => NH3 + H2O2 + Indoleacetaldehyde  (cytosol)
   Genes: CP036346_1_95

2. Tyramine:oxygen oxidoreductase(deaminating)(flavin-containing), EC 1.4.3.4
   H2O + O2 + Tyramine => NH3 + H2O2 + 4-Hydroxyphenylacetaldehyde  (cytosol)
   Genes: CP036346_1_95

3. Aminoacetone:oxygen oxidoreductase(deaminating)(flavin-containing), EC 1.4.3.4
   H2O + O2 + Aminoacetone => NH3 + H2O2 + 2-Oxopropanal  (cytosol)
   Genes: CP036346_1_95

4. 4-[(1R)-2-Amino-1-hydroxyethyl]-1,2-benzenediol:oxygen oxidoreductase(deaminating)(flavin-containing), EC 1.4.3.4
   H2O + O2 + Arterenol => NH3 + H2O2 + 3,4-Dihydroxymandelaldehyde  (cytosol)
   Genes: CP036346_1_95

5. Phenethylamine:oxygen oxidoreductase (deaminating), EC 1.4.3.4
   H2O + O2 + Phenethylamine => NH3 + H2O2 + alpha-Tolualdehyde  (cytosol)
   Genes: CP036346_1_95

6. 5-Hydroxytryptamine:oxygen oxidoreductase(deaminating)(flavin-containing), EC 1.4.3.4
   H2O + O2 + Serotonin => NH3 + H2O2 + 5-Hydroxyindoleacetaldehyde  (cytosol)
   Genes: CP036346_1_95

7. 4-[(1R)-1-Hydroxy-2-(methylamino)ethyl]-1,2-benzenediol:oxygen oxidoreductase(deaminating)(flavin-containing), EC 1.4.3.4
   H2O + O2 + L-Adrenaline => H2O2 + 3,4-Dihydroxymandelaldehyde + Methanamine  (cytosol)
   Genes: CP036346_1_95

8. N-Acetylputrescine:oxygen oxidoreductase(deaminating)(flavin-containing), EC 1.4.3.4
   H2O + O2 + N-Acetylputrescine => NH3 + H2O2 + N4-Acetylaminobutanal  (cytosol)
   Genes: CP036346_1_95

9. 4-(2-Aminoethyl)-1,2-benzenediol:oxygen oxidoreductase(deaminating)(flavin-containing), EC 1.4.3.4
   H2O + O2 + Dopamine => NH3 + H2O2 + Protocatechuatealdehyde  (cytosol)
   Genes: CP036346_1_95

10. N-Methylhistamine:oxygen oxidoreductase (deaminating) (copper-containing), EC 1.4.3.4
   H2O + O2 + 3-Methylhistamine => NH3 + H2O2 + Methylimidazoleacetaldehyde  (cytosol)
   Genes: CP036346_1_95

11. 3-Methoxytyramine:oxygen oxidoreductase (deaminating) (copper-containing), EC 1.4.3.4
   H2O + O2 + 3-Methoxytyramine => NH3 + H2O2 + 3-Methoxy-4-hydroxyphenylacetaldehyde  (cytosol)
   Genes: CP036346_1_95

12. L-Normetanephrine:oxygen oxidoreductase (deaminating) (copper-containing), EC 1.4.3.4
   H2O + O2 + L-Normetanephrine => NH3 + H2O2 + 3-Methoxy-4-hydroxyphenylglycolaldehyde  (cytosol)
   Genes: CP036346_1_95

13. L-Metanephrine:oxygen oxidoreductase (deaminating) (flavin-containing), EC 1.4.3.4
   H2O + O2 + L-Metanephrine => H2O2 + Methanamine + 3-Methoxy-4-hydroxyphenylglycolaldehyde  (cytosol)
   Genes: CP036346_1_95

14. 3-Hydroxykynurenamine:oxygen oxidoreductase(deaminating)(flavin-containing), EC 1.4.3.4
   O2 + 3-Hydroxykynurenamine => NH3 + H2O2 + Quinoline-4,8-diol  (cytosol)
   Genes: CP036346_1_95

15. 5-Hydroxykynurenamine:oxygen oxidoreductase(deaminating)(flavin-containing), EC 1.4.3.4
   O2 + 5-Hydroxykynurenamine => NH3 + H2O2 + Quinoline-4,6-diol  (cytosol)
   Genes: CP036346_1_95

16. didemethylcitalopram:oxygen oxidoreductase(deaminating)(flavin-containing), EC 1.4.3.4
   H2O + O2 + Didemethylcitalopram => NH3 + H2O2 + Citalopram aldehyde  (cytosol)
   Genes: CP036346_1_95

17. Citalopram:oxygen oxidoreductase(deaminating)(flavin-containing), EC 1.4.3.4
   H2O + O2 + Citalopram => H2O2 + Citalopram aldehyde + (CH3)2NH  (cytosol)
   Genes: CP036346_1_95

18. Demethylcitalopram:oxygen oxidoreductase(deaminating)(flavin-containing), EC 1.4.3.4
   H2O + O2 + Demethylcitalopram => H2O2 + Methanamine + Citalopram aldehyde  (cytosol)
   Genes: CP036346_1_95

Subsystem: phenylethylamine degradation I